Cofactor and Prosthetic Group Biosynthesis in Staphylococcus condimenti
Subsystem of KBase model GCF_001618885.1, a genome-scale metabolic model of Staphylococcus condimenti. It holds 3 reactions and 8 genes.
The model file names no subsystems; reactions are grouped by the subsystem or pathway that their identifiers have in BiGG, VMH, KEGG or MetaCyc, so a group may be only a fragment of its pathway.

reaction | equation | compartment | EC | gene rule | PMID
rxn08180_c0: Biotin synthase | S-Adenosyl-L-methionine + S + Dethiobiotin → L-Methionine + H+ + BIOT + 5'-Deoxyadenosine | cytosol | 2.8.1.6 | A4G25_RS10115 | -
rxn09310_c0: thiazole phosphate synthesis | ATP + L-Tyrosine + L-Cysteine + 1-deoxy-D-xylulose5-phosphate → H2O + CO2 + PPi + AMP + L-Alanine + 2 H+ + 4-Methyl-5--2-phosphoethyl-thiazole + 4-Hydroxy-benzylalcohol | cytosol | - | A4G25_RS01300 and A4G25_RS00900 and A4G25_RS00480 and A4G25_RS00905 and A4G25_RS09825 and A4G25_RS09815 and A4G25_RS09820 | -
rxn10094_c0: S-adenosylmethione:2-demethylmenaquinone methyltransferase | S-Adenosyl-L-methionine + 2-Demethylmenaquinone 8 → S-Adenosyl-homocysteine + H+ + Menaquinone 8 | cytosol | - | - | -